Path2Models BMID000000142203: Nicotinate and nicotinamide metabolism
Organism: Bacillus thuringiensis HD-771
16 reactions and 12 genes.
The model assigns no subsystems; reactions are grouped by the KEGG pathway of their KEGG reaction, so a group may be only a fragment of its pathway. Arrows are two-way because the pipeline did not curate directions.

- H(+) + hydrogen peroxide + Iminoaspartate <-> dioxygen + L-aspartate(1-) in the intracellular. L-aspartate:oxygen oxidoreductase (EC 1.4.3.16), encoded by BTG_26925.
- H(+) + H(+) + Iminoaspartate + NADPH <-> L-aspartate(1-) + NADP(+) in the intracellular. L-aspartate:NADP+ oxidoreductase (deaminating) (EC 1.4.1.21), encoded by BTG_26925.
- H(+) + H(+) + NADH(2-) + Iminoaspartate <-> L-aspartate(1-) + NAD(+) in the intracellular. L-aspartate:NAD+ oxidoreductase (deaminating) (EC 1.4.1.21), encoded by BTG_26925.
- H(+) + diphosphate(3-) + AMP + NAD(+) <-> NH4(+) + ATP + deamido-NAD(2-) in the intracellular. deamido-NAD+:ammonia ligase (AMP-forming) (EC 6.3.1.5, 6.3.5.1), encoded by BTG_09970.
- H(+) + nicotinate beta-D-ribonucleotide + ATP <-> diphosphate(3-) + deamido-NAD(2-) in the intracellular. ATP:nicotinamide-nucleotide adenylyltransferase (EC 2.7.7.1, 2.7.7.18), encoded by BTG_27415.
- H2O + ATP + deamido-NAD(2-) + L-glutamine zwitterion <-> H(+) + diphosphate(3-) + AMP + NAD(+) + L-glutamate in the intracellular. Deamido-NAD+:L-glutamine amido-ligase (AMP-forming) (EC 6.3.1.5, 6.3.5.1), encoded by BTG_09970.
- H(+) + ATP + beta-nicotinamide D-ribonucleotide <-> diphosphate(3-) + NAD(+) in the intracellular. ATP:nicotinamide-nucleotide adenylyltransferase (EC 2.7.7.1, 2.7.7.18), encoded by BTG_27415.
- H(+) + NADP(+) + ADP <-> ATP + NAD(+) in the intracellular. ATP:NAD+ 2'-phosphotransferase (EC 2.7.1.23), encoded by BTG_14745 or BTG_25650.
- NADPH + NAD(+) <-> NADH(2-) + NADP(+) in the intracellular. NADPH:NAD+ oxidoreductase (EC 1.6.1.1, 1.6.1.2), encoded by BTG_14745 or BTG_25650.
- 2 H(+) + 5-phosphoribosyl diphosphate + quinolinate(2-) <-> diphosphate(3-) + CO(2) + nicotinate beta-D-ribonucleotide in the intracellular. Nicotinate-nucleotide:pyrophosphate phosphoribosyltransferase (carboxylating) (EC 2.4.2.19), encoded by BTG_26930.
- nicotinate beta-D-ribonucleotide + H2O <-> beta-D-ribosylnicotinate + phosphate in the intracellular. Nicotinate D-ribonucleotide phosphohydrolase (EC 3.1.3.5), encoded by BTG_03605.
- H(+) + nicotinate + alpha-D-ribose 1-phosphate(2-) <-> beta-D-ribosylnicotinate + phosphate in the intracellular. Nicotinate D-ribonucleoside:orthophosphate ribosyltransferase (EC 2.4.2.1), encoded by BTG_13425 or BTG_28975.
- H(+) + nicotinate + 5-phosphoribosyl diphosphate <-> diphosphate(3-) + nicotinate beta-D-ribonucleotide in the intracellular. Nicotinate D-ribonucleotide:diphosphate phosphoribosyltransferase (EC 2.4.2.11), encoded by BTG_18170 or BTG_25410.
- Iminoaspartate + glycerone phosphate <-> 2 H2O + quinolinate(2-) + phosphate in the intracellular. glycerone phosphate:iminosuccinate alkyltransferase (cyclizing) (EC 2.5.1.72), encoded by BTG_26935.
- H2O + beta-nicotinamide D-ribonucleotide <-> beta-nicotinamide D-riboside + phosphate in the intracellular. Nicotinamide ribonucleotide phosphohydrolase (EC 3.1.3.5), encoded by BTG_03605.
- H(+) + nicotinamide + alpha-D-ribose 1-phosphate(2-) <-> beta-nicotinamide D-riboside + phosphate in the intracellular. N-Ribosylnicotinamide:orthophosphate ribosyltransferase (EC 2.4.2.1), encoded by BTG_13425 or BTG_28975.

Genes: BTG_26925, BTG_26935, BTG_26930, BTG_03605, BTG_13425, BTG_28975, BTG_27415, BTG_09970, BTG_18170, BTG_25410, BTG_14745, BTG_25650